Benzoxazinoid biosynthesis in Thermus thermophilus (strain HB8 / ATCC 27634 / DSM 579)
Subsystem of Path2Models BMID000000140498, a genome-scale metabolic model of Thermus thermophilus (strain HB8 / ATCC 27634 / DSM 579). It holds 1 reaction and 3 genes.
The model assigns no subsystems; reactions are grouped by the KEGG pathway of their KEGG reaction, so a group may be only a fragment of its pathway. Arrows are two-way because the pipeline did not curate directions.

1. (1S,2R)-1-C-(indol-3-yl)glycerol 3-phosphate D-glyceraldehyde-3-phosphate-lyase (MNXR5141_i), EC 4.1.2.8, 4.2.1.20
   indole + D-glyceraldehyde 3-phosphate <-> (1S,2R)-1-C-(indol-3-yl)glycerol 3-phosphate(2-)  (intracellular)
   Genes: trpA or MetaCyc_GH8R_1126_MONOMER or MetaCyc_GH8R_1127_MONOMER

Genes: trpA, MetaCyc_GH8R_1126_MONOMER, MetaCyc_GH8R_1127_MONOMER